L-asparagine degradation III (mammalian) in an organism or community that the file does not name
Subsystem of 370_genome (pavan-kumar-s/community_modelling), a genome-scale metabolic model of an organism or community that the file does not name. It holds 7 reactions and 2 genes.

1. L-Aspartate:2-oxoglutarate aminotransferase, EC 2.6.1.1
   2-Oxoglutarate + L-Aspartate <-> L-Glutamate + Oxaloacetate  (cytosol)
   Genes: NODE_2_529718_528534 or NODE_3_447652_446558

2. L-Phenylalanine:2-oxoglutarate aminotransferase, EC 2.6.1.1, 2.6.1.57, 2.6.1.27
   2-Oxoglutarate + L-Phenylalanine <-> L-Glutamate + Phenylpyruvate  (cytosol)
   Genes: NODE_2_529718_528534 or NODE_3_447652_446558

3. L-Tyrosine:2-oxoglutarate aminotransferase, EC 2.6.1.1
   2-Oxoglutarate + L-Tyrosine <-> L-Glutamate + p-hydroxyphenylpyruvate  (cytosol)
   Genes: NODE_2_529718_528534 or NODE_3_447652_446558

4. L-Cysteine:2-oxoglutarate aminotransferase, EC 2.6.1.1
   2-Oxoglutarate + L-Cysteine <-> L-Glutamate + Mercaptopyruvate  (cytosol)
   Genes: NODE_2_529718_528534 or NODE_3_447652_446558

5. L-Cysteate:2-oxoglutarate aminotransferase, EC 2.6.1.1
   2-Oxoglutarate + L-Cysteate <-> L-Glutamate + 3-Sulfopyruvate  (cytosol)
   Genes: NODE_2_529718_528534 or NODE_3_447652_446558

6. 3-Sulfino-L-alanine:2-oxoglutarate aminotransferase, EC 2.6.1.1
   2-Oxoglutarate + 3-Sulfinoalanine <-> L-Glutamate + 3-Sulfinopyruvate  (cytosol)
   Genes: NODE_2_529718_528534 or NODE_3_447652_446558

7. L-erythro-4-Hydroxyglutamate:2-oxoglutarate aminotransferase, EC 2.6.1.1
   2-Oxoglutarate + (2S,4R)-2-amino-4-hydroxypentanedioate <-> L-Glutamate + (2R)-2-hydroxy-4-oxopentanedioate  (cytosol)
   Genes: NODE_2_529718_528534 or NODE_3_447652_446558